GCF_964252475.1 (pascalaldo/bigg_models_data): Phenylalanine, tyrosine and tryptophan biosynthesis
Organism: an organism or community that the file does not name
5 reactions and 4 genes.
The model file names no subsystems; reactions are grouped by the subsystem or pathway that their identifiers have in BiGG, VMH, KEGG or MetaCyc, so a group may be only a fragment of its pathway.

reaction | equation | compartment | EC | gene rule | PMID
ANS2: Anthranilate synthase 2 | Chorismate + Ammonium -> Anthranilate + H2O + H+ + Pyruvate | cytosol | 4.1.3.27 | CLOINNGCF_964252475_07055 and CLOINNGCF_964252475_07060 | -
AROAT: Prephenate transaminase | L-Glutamate + H+ + Prephenate <-> L-Arogenate + 2-Oxoglutarate | cytosol | - | - | -
ARNO | L-Arogenate + NAD+ -> CO2 + H+ + NADH + L-Tyrosine | cytosol | - | CLOINNGCF_964252475_04975 | -
AROH: L-Arogenate hydro-lyase | L-Arogenate -> CO2 + H2O + L-Phenylalanine | cytosol | 4.2.1.51, 4.2.1.91 | CLOINNGCF_964252475_04950 | -
C4HP | 3-(4-Hydroxyphenyl)pyruvate + H+ <-> 4-Hydroxyphenylacetaldehyde + CO2 | cytosol | - | - | -